One subsystem of SRR9221938.asm1 (Gibbons-Lab/2021_microbiome_course_data), a genome-scale metabolic model of an organism or community that the file does not name: 22 reactions and 21 genes.
The model file names no subsystems; reactions are grouped by the subsystem or pathway that their identifiers have in BiGG, VMH, KEGG or MetaCyc, so a group may be only a fragment of its pathway.

1. 3-hydroxyisobutyryl-CoA hydrolase, EC 3.1.2.4
   (S)-3-Hydroxyisobutyryl-CoA + H2O -> 3-Hydroxy-2-methylpropanoate + Coenzyme A + H+  (cytosol)

2. 3-hydroxyisobutyrate dehydrogenase, EC 1.1.1.35
   3-Hydroxy-2-methylpropanoate + Nicotinamide adenine dinucleotide -> H+ + (S)-Methylmalonate semialdehyde + Nicotinamide adenine dinucleotide - reduced  (cytosol)
   Genes: k141_79_12

3. Acetolactate synthase, EC 2.2.1.6
   H+ + 2 Pyruvate -> (S)-2-Acetolactate + CO2  (cytosol)
   Genes: k141_141_45 or k141_197_38 or k141_197_39 or k141_62_36 or (k141_197_38 and k141_197_39)

4. Ketol-acid reductoisomerase (2,3-dihydroxy-3-methylbutanoate), EC 1.1.1.383, 1.1.1.86
   (R)-2,3-Dihydroxy-3-methylbutanoate + Nicotinamide adenine dinucleotide phosphate <-> (S)-2-Acetolactate + H+ + Nicotinamide adenine dinucleotide phosphate - reduced  (cytosol)
   Genes: k141_197_41

5. Acyl CoA dehydrogenase  isobutyryl CoA, EC 1.3.99.2
   2 Isobutyryl-CoA + O2 -> 2 2-Methylprop-2-enoyl-CoA + 2 H2O  (cytosol)
   Genes: k141_178_35 or k141_195_36

6. Dihydroxy-acid dehydratase (2,3-dihydroxy-3-methylbutanoate), EC 4.2.1.9
   (R)-2,3-Dihydroxy-3-methylbutanoate -> 3-Methyl-2-oxobutanoate + H2O  (cytosol)
   Genes: k141_141_37

7. 2-isopropylmalate synthase, EC 2.3.3.13
   3-Methyl-2-oxobutanoate + Acetyl-CoA + H2O -> 3-Carboxy-3-hydroxy-4-methylpentanoate + Coenzyme A + H+  (cytosol)
   Genes: k141_99_160

8. 2-isopropylmalate hydratase, EC 4.2.1.33
   2-Isopropylmaleate + H2O <-> 3-Carboxy-3-hydroxy-4-methylpentanoate  (cytosol)
   Genes: k141_167_126 or k141_167_127 or (k141_167_126 and k141_167_127)

9. Valine transaminase, EC 2.6.1.42, 2.6.1.6
   2-Oxoglutarate + L-Valine <-> 3-Methyl-2-oxobutanoate + L-Glutamate  (cytosol)
   Genes: k141_25_18 or k141_98_1

10. Isoleucine transaminase, EC 2.6.1.42
   2-Oxoglutarate + L-Isoleucine <-> (S)-3-Methyl-2-oxopentanoate + L-Glutamate  (cytosol)
   Genes: k141_98_1

11. Leucine transaminase, EC 2.6.1.42, 2.6.1.6, 2.6.1.67
   2-Oxoglutarate + L-Leucine <-> 4-Methyl-2-oxopentanoate + L-Glutamate  (cytosol)
   Genes: k141_98_1

12. IBHH
   2 methylbutyraldehyde + Nicotinamide adenine dinucleotide - reduced <-> H+ + Isobutanol + Nicotinamide adenine dinucleotide  (cytosol)
   Genes: k141_147_19 or k141_197_70

13. 3-isopropylmalate dehydrogenase, EC 1.1.1.85
   3-Carboxy-2-hydroxy-4-methylpentanoate + Nicotinamide adenine dinucleotide -> 3-Carboxy-4-methyl-2-oxopentanoate + H+ + Nicotinamide adenine dinucleotide - reduced  (cytosol)
   Genes: k141_110_7 or k141_167_125

14. 2-Oxo-4-methyl-3-carboxypentanoate decarboxylation, EC 1.1.1.85
   3-Carboxy-4-methyl-2-oxopentanoate + H+ -> 4-Methyl-2-oxopentanoate + CO2  (cytosol)
   Genes: k141_167_125 or k141_98_1 (can also be spontaneous)

15. 3-isopropylmalate dehydratase, EC 4.2.1.33
   3-Carboxy-2-hydroxy-4-methylpentanoate <-> 2-Isopropylmaleate + H2O  (cytosol)
   Genes: k141_167_126 or k141_167_127 or (k141_167_126 and k141_167_127)

16. MB2CFO
   Flavin adenine dinucleotide oxidized + 2-methylbutanoyl-CoA -> Trans-2-Methylbut-2-enoyl-CoA + Flavin adenine dinucleotide reduced + 4 H+  (cytosol)
   Genes: k141_178_35 or k141_195_36

17. Methylmalonate semialdehyde dehydrogenase, EC 1.2.1.27
   2-Methyl-3-oxopropanoate + Coenzyme A + Nicotinamide adenine dinucleotide -> CO2 + Nicotinamide adenine dinucleotide - reduced + Propanoyl-CoA  (cytosol)
   Genes: k141_178_85

18. L-threonine deaminase, EC 4.3.1.19
   L-Threonine -> 2-Oxobutanoate + Ammonium  (cytosol)
   Genes: k141_141_45 or k141_195_3 or k141_197_38 or k141_59_5

19. 2-aceto-2-hydroxybutanoate synthase, EC 2.2.1.6
   2-Oxobutanoate + H+ + Pyruvate -> (S)-2-Aceto-2-hydroxybutanoate + CO2  (cytosol)
   Genes: k141_197_38 or k141_197_39 or k141_62_36 or (k141_197_38 and k141_197_39)

20. Ketol-acid reductoisomerase (2-Acetolactate), EC 1.1.1.86
   (S)-2-Aceto-2-hydroxybutanoate + H+ + Nicotinamide adenine dinucleotide phosphate - reduced <-> (R)-2,3-Dihydroxy-3-methylpentanoate + Nicotinamide adenine dinucleotide phosphate  (cytosol)
   Genes: k141_197_41

21. Dihydroxy-acid dehydratase (2,3-dihydroxy-3-methylpentanoate), EC 4.2.1.9
   (R)-2,3-Dihydroxy-3-methylpentanoate -> (S)-3-Methyl-2-oxopentanoate + H2O  (cytosol)
   Genes: k141_141_37

22. Isoleucine biosynthesi step i
   2-Oxobutanoate + Hydroxy ethyl Thiamin diphosphate -> (S)-2-Aceto-2-hydroxybutanoate + Thiamine diphosphate  (cytosol)
   Genes: k141_197_38 or (k141_197_38 and k141_197_39)

Subsystem: Valine, leucine, and isoleucine metabolism